AGORA2 Enterococcus faecalis C19315WT: Valine, leucine, and isoleucine metabolism
Organism: Enterococcus faecalis C19315WT
14 reactions and 7 genes.

1. (S)-2-methylbutanoyl-CoA:enzyme N6-(dihydrolipoyl)lysine S-(2-methylbutanoyl)transferase, EC 2.3.1.168
   2-methylbutanoyl-CoA(4-) + dihydrolipoamide <-> S-(2-Methylbutanoyl)-dihydrolipoamide + CoA  (cytosol)
   Genes: Q9C_RS11810

2. 3-methylbutanoyl-CoA:enzyme N6-(dihydrolipoyl)lysine, EC 2.3.1.168
   dihydrolipoamide + Isovaleryl-CoA <-> S-(2-Methylbutanoyl)-dihydrolipoamide + CoA  (cytosol)
   Genes: Q9C_RS11810

3. LPAMMBT2, EC 1.2.4.4
   2-Methyl-1-hydroxybutyl-TPP + lipoamide <-> S-(2-Methylbutanoyl)-dihydrolipoamide + Thiamine diphosphate  (cytosol)
   Genes: Q9C_RS11815 and Q9C_RS11820

4. Branched-chain alpha-keto acid dehydrogenase, E1 component, beta subunit (EC 1.2.4.4)
   3-methyl-2-oxobutanoate + H+ + Thiamine diphosphate -> 2-Methyl-1-hydroxypropyl-TPP + CO2  (cytosol)
   Genes: Q9C_RS11820 and Q9C_RS11815

5. LPAMMPT, EC 1.2.4.4
   2-Methyl-1-hydroxypropyl-TPP + lipoamide <-> S-(2-Methylpropanoyl)-dihydrolipoamide + Thiamine diphosphate  (cytosol)
   Genes: Q9C_RS11820 and Q9C_RS11815

6. 2-methylpropanoyl-coa[c]:enzyme N6-(dihydrolipoyl)lysine, EC 2.3.1.168
   dihydrolipoamide + isobutyryl-CoA(4-) <-> S-(2-Methylpropanoyl)-dihydrolipoamide + CoA  (cytosol)
   Genes: Q9C_RS11810

7. 3 methyl 2 oxopentanoate decarboxylase, EC 1.2.4.4
   3-methyl-2-oxopentanoate + H+ + Thiamine diphosphate -> 2-Methyl-1-hydroxybutyl-TPP + CO2  (cytosol)
   Genes: Q9C_RS11815 and Q9C_RS11820

8. 4-methyl-2-oxopentanoate decarboxylase, EC 1.2.4.4
   4-methyl-2-oxopentanoate + H+ + Thiamine diphosphate -> 3-Methyl-1-hydroxybutyl-TPP + CO2  (cytosol)
   Genes: Q9C_RS11820 and Q9C_RS11815

9. LPAMMBT, EC 1.2.4.4
   3-Methyl-1-hydroxybutyl-TPP + lipoamide <-> S-(3-Methylbutanoyl)-dihydrolipoamide + Thiamine diphosphate  (cytosol)
   Genes: Q9C_RS11820 and Q9C_RS11815

10. pyruvatethiamin diphosphate acetaldehydetransferase, EC 2.2.1.6
   H+ + Pyruvate + Thiamine diphosphate -> CO2 + Hydroxy ethyl Thiamin diphosphate  (cytosol)
   Genes: Q9C_RS10000 or (Q9C_RS10660 and Q9C_RS10655)

11. Lipoamide synthase, EC 1.2.4.1
   S-Acetyldihydrolipoamide + Thiamine diphosphate -> Hydroxy ethyl Thiamin diphosphate + lipoamide  (cytosol)
   Genes: Q9C_RS10655 and Q9C_RS10660

12. Isoleucine Transaminase, EC 2.6.1.42
   2-Oxoglutarate + L-isoleucine <-> 3-methyl-2-oxopentanoate + L-glutamate  (cytosol)
   Genes: 1151191.3.1680_18.peg

13. Leucine Transaminase, EC 2.6.1.42, 2.6.1.6, 2.6.1.67
   2-Oxoglutarate + L-leucine <-> 4-methyl-2-oxopentanoate + L-glutamate  (cytosol)
   Genes: 1151191.3.1680_18.peg

14. Valine Transaminase, EC 2.6.1.42, 2.6.1.6
   2-Oxoglutarate + L-valine <-> 3-methyl-2-oxobutanoate + L-glutamate  (cytosol)
   Genes: 1151191.3.1680_18.peg